partial TCA cycle (obligate autotrophs) in Dorea formicigenerans ATCC 27755
Subsystem of Generated by homology with MetaCyc database (JunGeng/Microbiota-D3), a genome-scale metabolic model of Dorea formicigenerans ATCC 27755. It holds 5 reactions and 6 genes.

1. fumarase;fumarate hydratase;fumarase C;fumarase A;fumarase B, EC 4.2.1.2
   (S)-malate ⇌ fumarate + H2O  (system)
   Genes: NQ560_RS00040
   Rhea 12463; KEGG R01082

2. isocitrate dehydrogenase;NADP-dependent isocitrate dehydrogenase;NADP+-dependent isocitrate dehydrogenase, EC 1.1.1.42
   NADP+ + D-threo-isocitrate ⇌ 2-oxoglutarate + CO2 + NADPH  (system)
   Genes: NQ560_RS07980
   Rhea 19632; KEGG R00267

3. glutamate dehydrogenase 1 (NADP-dependent);glutamate dehydrogenase 2 (NADP-dependent);glutamate dehydrogenase (NADP-dependent);L-glutamate:NADP+ oxidoreductase (deaminating), EC 1.4.1.4
   L-glutamate + NADP+ + H2O ⇌ 2-oxoglutarate + ammonium + NADPH + H+  (system)
   Genes: gdhA or gltA
   Rhea 11615; KEGG R00248

4. aspartate aminotransferase;aspartate transaminase, EC 2.6.1.1
   2-oxoglutarate + L-aspartate ⇌ L-glutamate + oxaloacetate  (system)
   Genes: NQ560_RS11190
   Rhea 21827; KEGG R00355

5. citrate synthase, EC 2.3.3.16, 2.3.3.1
   acetyl-CoA + oxaloacetate + H2O → citrate + CoA + H+  (system)
   Genes: NQ560_RS04900
   Rhea 16846; KEGG R00351